One subsystem of Path2Models BMID000000141851, a genome-scale metabolic model of Opitutus terrae (strain DSM 11246 / PB90-1): 20 reactions and 25 genes.
The model assigns no subsystems; reactions are grouped by the KEGG pathway of their KEGG reaction, so a group may be only a fragment of its pathway. Arrows are two-way because the pipeline did not curate directions.

1. D-Ribulose-5-phosphate 3-epimerase, EC 5.1.3.1
   D-xylulose 5-phosphate(2-) <=> D-ribulose 5-phosphate(2-)  (intracellular)
   Genes: Oter_3605 or Oter_4448 or MetaCyc_GHBR_3670_MONOMER or MetaCyc_GHBR_4515_MONOMER

2. ATP:D-ribulose 5-phosphotransferase, EC 2.7.1.16, 2.7.1.47
   H(+) + D-ribulose 5-phosphate(2-) + ADP <=> ATP + D-Ribulose  (intracellular)
   Genes: Oter_1383

3. beta-D-glucuronoside glucuronosohydrolase, EC 3.2.1.31
   acceptor beta-D-glucuronoside + H2O <=> D-glucopyranuronate + a primary alcohol  (intracellular)
   Genes: Oter_3352

4. D-glucuronate aldose-ketose-isomerase, EC 5.3.1.12
   D-glucopyranuronate <=> D-fructuronate  (intracellular)
   Genes: Oter_4293

5. L-Arabinose aldose-ketose-isomerase, EC 5.3.1.4
   L-arabinopyranose <=> L-Ribulose  (intracellular)
   Genes: Oter_1382

6. ATP:L-ribulose 5-phosphotransferase, EC 2.7.1.16
   H(+) + ADP + L-ribulose 5-phosphate(2-) <=> L-Ribulose + ATP  (intracellular)
   Genes: Oter_1383

7. L-ribulose-5-phosphate 4-epimerase, EC 5.1.3.4
   D-xylulose 5-phosphate(2-) <=> L-ribulose 5-phosphate(2-)  (intracellular)
   Genes: Oter_1381 or MetaCyc_GHBR_1412_MONOMER

8. ATP:D-xylulose 5-phosphotransferase, EC 2.7.1.17
   H(+) + D-xylulose 5-phosphate(2-) + ADP <=> ATP + D-Xylulose  (intracellular)
   Genes: Oter_3559

9. D-xylose aldose-ketose-isomerase, EC 5.3.1.5
   D-xylose <=> D-Xylulose  (intracellular)
   Genes: Oter_1757

10. UTP:alpha-D-glucose-1-phosphate uridylyltransferase, EC 2.7.7.9
   H(+) + diphosphate(3-) + UDP-D-glucose(2-) <=> H(+) + UTP (3-) + alpha-D-glucose 1-phosphate(2-)  (intracellular)
   Genes: Oter_1565

11. D-Galacturonate aldose-ketose-isomerase, EC 5.3.1.12
   D-Tagaturonate <=> alpha-D-galacturonate  (intracellular)
   Genes: Oter_4293

12. Pectin pectylhydrolase, EC 3.1.1.11
   H2O + a pectin <=> methanol + Pectate  (intracellular)
   Genes: Oter_4273

13. 4-(4-deoxy-alpha-D-galact-4-enuronosyl)-D-galacturonate lyase, EC 4.2.2.6
   2 5-dehydro-4-deoxy-D-glucuronate <=> 4-(4-deoxy-alpha-D-gluc-4-enuronosyl)-D-galacturonate  (intracellular)
   Genes: Oter_1331

14. 5-Dehydro-4-deoxy-D-glucuronate ketol-isomerase, EC 5.3.1.17
   5-dehydro-4-deoxy-D-glucuronate <=> 3-deoxy-D-glycero-hexo-2,5-diulosonate  (intracellular)
   Genes: Oter_4263 or MetaCyc_GHBR_4331_MONOMER

15. 2-Dehydro-3-deoxy-D-gluconate:NAD+ 5-oxidoreductase, EC 1.1.1.125, 1.1.1.127
   H(+) + NADH(2-) + 3-deoxy-D-glycero-hexo-2,5-diulosonate <=> 2-dehydro-3-deoxy-D-gluconate + NAD(+)  (intracellular)
   Genes: Oter_4264 or MetaCyc_GHBR_4332_MONOMER

16. D-mannonate hydro-lyase, EC 4.2.1.8
   H2O + 2-dehydro-3-deoxy-D-gluconate <=> D-mannonate  (intracellular)
   Genes: Oter_4342 or MetaCyc_GHBR_4410_MONOMER

17. D-altronate hydro-lyase (2-dehydro-3-deoxy-D-gluconate-forming), EC 4.2.1.7
   H2O + 2-dehydro-3-deoxy-D-gluconate <=> D-altronate  (intracellular)

18. UDP-glucose:NAD+ 6-oxidoreductase, EC 1.1.1.22
   H2O + UDP-D-glucose(2-) + 2 NAD(+) <=> 3 H(+) + 2 NADH(2-) + UDP-alpha-D-glucuronate(3-)  (intracellular)
   Genes: Oter_2734 or MetaCyc_GHBR_2788_MONOMER

19. ATP:L-xylulose 1-phosphotransferase, EC 2.7.1.5
   ATP + L-Xylulose <=> ADP + L-Xylulose 1-phosphate  (intracellular)
   Genes: Oter_1300

20. 2,5-dioxopentanoate:NADP+ 5-oxidoreductase, EC 1.2.1.-, 1.2.1.26, 1.2.1.3
   H2O + NADP(+) + 2,5-dioxopentanoate <=> 2 H(+) + 2-oxoglutarate + NADPH  (intracellular)
   Genes: Oter_1695

Subsystem: Pentose and glucuronate interconversions